Membrane bioenergetics in an organism or community that the file does not name
Subsystem of SRR9206507.asm1 (Gibbons-Lab/2021_microbiome_course_data), a genome-scale metabolic model of an organism or community that the file does not name. It holds 4 reactions and 4 genes.
The model file names no subsystems; reactions are grouped by the subsystem or pathway that their identifiers have in BiGG, VMH, KEGG or MetaCyc, so a group may be only a fragment of its pathway.

1. FMN reductase  NADPH dependent (FMNRy)
   FMN C17H19N4O9P + H+ + NADPH => Flavin mononucleotide reduced C17H21N4O9P + NADP+  (cytosol)
   Genes: k141_11_6
   MetaNetX MNXR99608

2. Menaquinol oxidase  71 protons (CYTB_B2)
   2 H+ [cytosol] + Menaquinol 7 [cytosol] + 0.5 O2 [cytosol] => H2O [cytosol] + 2 H+ [extracellular space] + Menaquinone 7 [cytosol]
   Genes: k141_69_335
   MetaNetX MNXR97037

3. NADH dehydrogenase  Menaquinone 7  no proton (NADH4)
   H+ + Menaquinone 7 + NADH => Menaquinol 7 + NAD+  (cytosol)
   Genes: k141_7_52
   Rhea 35559, 35560; MetaNetX MNXR101871

4. Nitrate reductase (NTR3B)
   2 H+ [cytosol] + Menaquinol 7 [cytosol] + Nitrate [cytosol] => H2O [cytosol] + 2 H+ [extracellular space] + Menaquinone 7 [cytosol] + Nitrite [cytosol]
   Genes: k141_64_52
   MetaNetX MNXR102059